AGORA2 Enterobacter cloacae subsp dissolvens SDM: Beta-alanine metabolism
Organism: Enterobacter cloacae subsp dissolvens SDM
8 reactions and 23 genes.

- 4-Aminobutanal + H2O + NAD+ -> 4-Aminobutanoate + 2 H+ + NADH in the cytosol. Aminobutyraldehyde Dehydrogenase (EC 1.2.1.-, 1.2.1.19, 1.2.1.3), encoded by (A3UG_RS02970 or A3UG_RS19030 or WP_014831750.1 or WP_014830184.1 or WP_014833200.1 or WP_014831506.1) or A3UG_RS12260 or (A3UG_RS10470 or WP_014832791.1 or WP_014833575.1 or A3UG_RS21595 or WP_014831744.1).
- 4-Aminobutanal + H2O + NADP+ <-> 4-Aminobutanoate + 2 H+ + NADPH in the cytosol. 4-Aminobutyraldehyde:nad[c]+ oxidoreductase (EC 1.2.1.3), encoded by WP_014831750.1 or A3UG_RS19030 or A3UG_RS02970 or WP_014831506.1 or WP_014833200.1 or WP_014830184.1.
- L-aspartate + H+ -> beta-alanine + CO2 in the cytosol. Aspartate 1-Decarboxylase (EC 4.1.1.11, 4.1.1.15), encoded by 1104326.3.2178.peg.
- Anserine + H2O <-> 3-Methylhistidine + beta-alanine in the cytosol. beta-Alanyl-N(pai)-methyl-L-histidine hydrolase, encoded by WP_014833686.1.
- beta-Alanopine + H2O + NAD+ <-> beta-alanine + H+ + NADH + Pyruvate in the cytosol. N-(D-1-carboxyethyl)-beta-alanine:NAD+ oxidoreductase(beta-alanine-forming), encoded by WP_014830614.1 or WP_071841829.1 or A3UG_RS11965 or A3UG_RS03580.
- H2O + N-Acetyl-beta-alanine <-> Acetate + beta-alanine in the cytosol. N-Acetyl-beta-alanine amidohydrolase, encoded by WP_014831091.1 or WP_014833409.1 or A3UG_RS06480.
- beta-Alanyl-CoA <-> H+ + Ammonium + acryloyl-CoA(4-) in the cytosol. beta-Alanyl-CoA cmmonia-lyase, encoded by WP_014833743.1 or A3UG_RS22705.
- beta-Aminopropion aldehyde + H2O + NAD+ -> beta-alanine + 2 H+ + NADH in the cytosol. Beta-Aminopropion Aldehyde:NAD+ Oxidoreductase, encoded by A3UG_RS02970 or A3UG_RS19030 or WP_014831750.1 or WP_014833200.1 or WP_014830184.1 or WP_014831506.1.

Genes: A3UG_RS02970, A3UG_RS19030, WP_014831750.1, WP_014830184.1, WP_014833200.1, WP_014831506.1, A3UG_RS12260, A3UG_RS10470, WP_014832791.1, WP_014833575.1, A3UG_RS21595, WP_014831744.1, 1104326.3.2178.peg, WP_014833743.1, A3UG_RS22705, WP_014833686.1, WP_014830614.1, WP_071841829.1, A3UG_RS11965, A3UG_RS03580, WP_014831091.1, WP_014833409.1, A3UG_RS06480